# Metabolic pathways - Corynebacterium glutamicum SCgG1 (part 5 of 6)
KEGG pathway cgs01100
Organism: Corynebacterium glutamicum SCgG1 (Prokaryotes > Bacteria > Actinomycetota > Corynebacterium)
Derived from the reference map by orthology, which does not show that the pathway is active here.

Further reactions
* Pyruvate <=> Mercaptopyruvate. Mercaptopyruvate + Thioredoxin <=> Hydrogen sulfide + Pyruvate + Thioredoxin disulfide (R03105, EC 2.8.1.2). Catalysed by thiosulfate/3-mercaptopyruvate sulfurtransferase: C624_04325, C624_07915, C624_13605.
* Pyruvate <=> Acetate. Pyruvate + Ubiquinone + H2O <=> Acetate + Ubiquinol + CO2 (R03145, EC 1.2.5.1). Catalysed by pyruvate dehydrogenase (quinone): C624_12820.
* L-Cysteine + [Enzyme]-cysteine <=> [Enzyme]-S-sulfanylcysteine. [Enzyme]-cysteine + L-Cysteine <=> [Enzyme]-S-sulfanylcysteine + L-Alanine (R07460, EC 2.8.1.7). Catalysed by cysteine desulfurase: C624_06115, C624_06980.
* Taurine <=> Sulfoacetaldehyde. Taurine + 2-Oxoglutarate <=> Sulfoacetaldehyde + L-Glutamate (R01684, EC 2.6.1.55). Catalysed by taurine---2-oxoglutarate transaminase: C624_11960.
* Phosphoenolpyruvate <=> Pyruvate. Nucleoside triphosphate + Pyruvate <=> NDP + Phosphoenolpyruvate (R02320, EC 2.7.1.40). Catalysed by pyruvate kinase: C624_10100, C624_14315.
* 2-Oxoglutarate <=> Succinyl-CoA. 2-Oxoglutarate + CoA + NAD+ <=> Succinyl-CoA + CO2 + NADH + H+ (R08549, EC 1.2.1.105). Catalysed by dihydrolipoyl dehydrogenase: C624_02200; multifunctional 2-oxoglutarate metabolism enzyme: kgd.
* D-Glutamate <=> D-Glutamine. D-Glutamine + H2O <=> D-Glutamate + Ammonia (R01579, EC 3.5.1.2). Catalysed by glutaminase: C624_12200; phosphoribosylformylglycinamidine synthase subunit PurQ / glutaminase: C624_12715.
* Succinate semialdehyde <=> 2,4-Dihydroxyhept-2-enedioate. Succinate semialdehyde + Pyruvate <=> 2,4-Dihydroxyhept-2-enedioate (R01647, EC 4.1.2.52). Catalysed by 4-hydroxy-2-oxoheptanedioate aldolase: C624_00765.
* 2-Hydroxy-6-oxoocta-2,4,7-trienoate <=> 3-Vinylcatechol. 3-Vinylcatechol + Oxygen <=> 2-Hydroxy-6-oxoocta-2,4,7-trienoate (R05404, EC 1.13.11.2). Catalysed by catechol 2,3-dioxygenase: C624_10095.
* (S)-Methylmalonate semialdehyde <=> Propanoyl-CoA. (S)-Methylmalonate semialdehyde + CoA + NAD+ <=> Propanoyl-CoA + CO2 + NADH + H+ (R00935, EC 1.2.1.27). Catalysed by malonate-semialdehyde dehydrogenase (acetylating) / methylmalonate-semialdehyde dehydrogenase: C624_01135.
* (S)-Methylmalonate semialdehyde <=> Methylmalonate. (S)-Methylmalonate semialdehyde + NAD+ + H2O <=> Methylmalonate + NADH + H+ (R03869, EC 1.2.1.3). Catalysed by aldehyde dehydrogenase (NAD+): C624_00790, C624_00820, C624_03350, C624_11900, C624_13115.
* (S)-Methylmalonate semialdehyde <=> L-3-Aminoisobutanoate. L-3-Aminoisobutanoate + 2-Oxoglutarate <=> (S)-Methylmalonate semialdehyde + L-Glutamate (R04188, EC 2.6.1.22). Catalysed by 4-aminobutyrate aminotransferase / (S)-3-amino-2-methylpropionate transaminase / 5-aminovalerate transaminase: C624_02970.
* D-Phenylalanine <=> Phenylpyruvate. D-Phenylalanine + H2O + Quinone <=> Phenylpyruvate + Ammonia + Hydroquinone (R01374, EC 1.4.5.1). Catalysed by D-amino-acid dehydrogenase: C624_14790.
* Benzene-1,2,4-triol <=> 2-Maleylacetate. Benzene-1,2,4-triol + Oxygen <=> 2-Maleylacetate (R03891, EC 1.13.11.37). Catalysed by hydroxyquinol 1,2-dioxygenase: C624_06625, C624_14990.
* Benzene-1,2,4-triol <=> 3-Hydroxy-cis,cis-muconate. Benzene-1,2,4-triol + Oxygen <=> 3-Hydroxy-cis,cis-muconate (R04061, EC 1.13.11.37). Catalysed by hydroxyquinol 1,2-dioxygenase: C624_06625, C624_14990.
* 2,5-Dihydroxybenzoate <=> Maleylpyruvate. 2,5-Dihydroxybenzoate + Oxygen <=> Maleylpyruvate (R02656, EC 1.13.11.4). Catalysed by gentisate 1,2-dioxygenase: C624_14840.
* Maleylpyruvate <=> 3-Fumarylpyruvate (R03868, EC 5.2.1.4). Catalysed by maleylpyruvate isomerase: C624_14830.
* 3-Fumarylpyruvate <=> Fumarate + Pyruvate. 3-Fumarylpyruvate + H2O <=> Fumarate + Pyruvate (R01085, EC 3.7.1.5). Catalysed by acylpyruvate hydrolase: C624_14835.
* Mandelonitrile <=> Prunasin. Prunasin + H2O <=> Mandelonitrile + D-Glucose (R02558, EC 3.2.1.21). Catalysed by beta-glucosidase: C624_01965.
* Prunasin <=> Amygdalin. Prunasin + D-Glucose <=> Amygdalin + H2O (R02985, EC 3.2.1.21). Catalysed by beta-glucosidase: C624_01965.
* Quercetin <=> Isoquercitrin. Isoquercitrin + H2O <=> Quercetin + beta-D-Glucose (R13065, EC 3.2.1.21). Catalysed by beta-glucosidase: C624_01965.
* Itaconate <=> Itaconyl-CoA. ATP + Itaconate + CoA <=> ADP + Orthophosphate + Itaconyl-CoA (R02404, EC 6.2.1.5). Catalysed by succinyl-CoA synthetase alpha subunit: C624_12590; succinyl-CoA synthetase beta subunit: sucC.
* 2-Deoxy-5-keto-D-gluconic acid 6-phosphate <=> 2-Deoxy-5-keto-D-gluconic acid. 2-Deoxy-5-keto-D-gluconic acid + ATP <=> 2-Deoxy-5-keto-D-gluconic acid 6-phosphate + ADP (R05661, EC 2.7.1.92). Catalysed by 5-dehydro-2-deoxygluconokinase: C624_01125.
* D-Fructose 6-phosphate <=> D-Fructose 1,6-bisphosphate. Diphosphate + D-Fructose 6-phosphate <=> Orthophosphate + D-Fructose 1,6-bisphosphate (R00764, EC 2.7.1.90). Catalysed by ATP-dependent phosphofructokinase / diphosphate-dependent phosphofructokinase: C624_07070.
* GTP <=> Guanosine 3'-diphosphate 5'-triphosphate. ATP + GTP <=> AMP + Guanosine 3'-diphosphate 5'-triphosphate (R00429, EC 2.7.6.5). Catalysed by GTP diphosphokinase / guanosine-3',5'-bis(diphosphate) 3'-diphosphatase: C624_09010; GTP pyrophosphokinase: C624_06710, C624_08540.
* Guanosine 3'-diphosphate 5'-triphosphate <=> Guanosine 3',5'-bis(diphosphate). Guanosine 3'-diphosphate 5'-triphosphate + H2O <=> Guanosine 3',5'-bis(diphosphate) + Orthophosphate (R03409, EC 3.6.1.11, 3.6.1.40). Catalysed by exopolyphosphatase / guanosine-5'-triphosphate,3'-diphosphate pyrophosphatase: C624_02405, C624_05720.
* Guanosine 3',5'-bis(diphosphate) <=> GDP. Guanosine 3',5'-bis(diphosphate) + H2O <=> GDP + Diphosphate (R00336, EC 3.1.7.2). Catalysed by GTP diphosphokinase / guanosine-3',5'-bis(diphosphate) 3'-diphosphatase: C624_09010.
* GDP <=> GTP. GTP + Pyruvate <=> GDP + Phosphoenolpyruvate (R00430, EC 2.7.1.40). Catalysed by pyruvate kinase: C624_10100, C624_14315.
* GTP <=> 3',5'-Cyclic GMP. GTP <=> 3',5'-Cyclic GMP + Diphosphate (R00434, EC 4.6.1.1). Catalysed by adenylate cyclase: C624_01940.
* Guanosine <=> Guanine. Guanosine + H2O <=> Guanine + D-Ribose (R01677, EC 3.2.2.1). Catalysed by purine nucleosidase: C624_13875.
* Guanine <=> GMP. GMP + Diphosphate <=> Guanine + 5-Phospho-alpha-D-ribose 1-diphosphate (R01229, EC 2.4.2.8). Catalysed by hypoxanthine phosphoribosyltransferase: C624_13240.
* Xanthosine <=> Xanthine. Xanthosine + H2O <=> Xanthine + D-Ribose (R02143, EC 3.2.2.1). Catalysed by purine nucleosidase: C624_13875.
* Xanthine <=> Xanthosine 5'-phosphate. Xanthosine 5'-phosphate + Diphosphate <=> Xanthine + 5-Phospho-alpha-D-ribose 1-diphosphate (R02142, EC 2.4.2.8). Catalysed by hypoxanthine phosphoribosyltransferase: C624_13240.
* Xanthosine 5'-phosphate <=> Xanthosine. Xanthosine 5'-phosphate + H2O <=> Xanthosine + Orthophosphate (R02719, EC 3.1.3.5). Catalysed by 5'-nucleotidase: C624_00130, C624_02025; 5'-nucleotidase: C624_10900.
* dGTP <=> dGMP. dGTP + H2O <=> dGMP + Diphosphate (R01855, EC 3.6.1.-). Catalysed by XTP/dITP diphosphohydrolase: C624_12320.
* dGTP <=> Deoxyguanosine. dGTP + H2O <=> Deoxyguanosine + Triphosphate (R01856, EC 3.1.5.1). Catalysed by dGTPase: C624_10980.
* Deoxyguanosine <=> dGMP. dGMP + H2O <=> Deoxyguanosine + Orthophosphate (R01968, EC 3.1.3.5). Catalysed by 5'-nucleotidase: C624_00130, C624_02025; 5'-nucleotidase: C624_10900.
* Dihydrofolate <=> Folate. Dihydrofolate + NAD+ <=> Folate + NADH + H+ (R02235, EC 1.5.1.3). Catalysed by dihydrofolate reductase: C624_05135.
* Folate <=> Tetrahydrofolate. Tetrahydrofolate + 2 NAD+ <=> Folate + 2 NADH + 2 H+ (R00937, EC 1.5.1.3). Catalysed by dihydrofolate reductase: C624_05135.
* Tetrahydrofolate <=> 10-Formyltetrahydrofolate. 10-Formyltetrahydrofolate + H2O <=> Formate + Tetrahydrofolate (R00944, EC 3.5.1.10). Catalysed by formyltetrahydrofolate deformylase: purU (C624_02280).
* Folinic acid <=> 5,10-Methenyltetrahydrofolate. ATP + Folinic acid + H+ <=> ADP + Orthophosphate + 5,10-Methenyltetrahydrofolate (R02301, EC 6.3.3.2). Catalysed by 5-formyltetrahydrofolate cyclo-ligase: C624_05315.
* Tetrahydrofolate <=> 10-Formyltetrahydrofolate. L-Methionyl-tRNA + 10-Formyltetrahydrofolate <=> Tetrahydrofolate + N-Formylmethionyl-tRNA (R03940, EC 2.1.2.9). Catalysed by methionyl-tRNA formyltransferase: fmt (C624_08755).
* Tetrahydrofolate <=> 5,10-Methenyltetrahydrofolate. 5'-Phosphoribosylglycinamide + 5,10-Methenyltetrahydrofolate + H2O <=> 5'-Phosphoribosyl-N-formylglycinamide + Tetrahydrofolate (R04326, EC 2.1.2.2). Catalysed by phosphoribosylglycinamide formyltransferase 1: purN.
* Folate <=> Tetrahydrofolate. Tetrahydrofolate + 2 NADP+ <=> Folate + 2 NADPH + 2 H+ (R00940, EC 1.5.1.3). Catalysed by dihydrofolate reductase: C624_05135.
* Dihydrofolate <=> Folate. Dihydrofolate + NADP+ <=> Folate + NADPH + H+ (R02236, EC 1.5.1.3). Catalysed by dihydrofolate reductase: C624_05135.
* L-Methionine <=> Methanethiol. O-Acetyl-L-homoserine + Methanethiol <=> L-Methionine + Acetate (R00651, EC 2.5.1.49). Catalysed by O-acetylhomoserine (thiol)-lyase: C624_04065.
* Thiosulfate <=> Sulfite. Thiosulfate + Cyanide ion <=> Sulfite + Thiocyanate (R01931, EC 2.8.1.1). Catalysed by thiosulfate/3-mercaptopyruvate sulfurtransferase: C624_04325, C624_07915, C624_13605.
* Adenylyl sulfate <=> P1,P4-Bis(5'-adenosyl)tetraphosphate. Adenylyl sulfate + ATP <=> Sulfate + P1,P4-Bis(5'-adenosyl)tetraphosphate (R01618, EC 2.7.7.53). Catalysed by ATP adenylyltransferase: C624_09090.
* AMP <=> Adenine. AMP + H2O <=> Adenine + D-Ribose 5-phosphate (R00182, EC 3.2.2.4). Catalysed by AMP nucleosidase: C624_00545.
* Adenosine <=> Adenine. Adenosine + H2O <=> Adenine + D-Ribose (R01245, EC 3.2.2.1). Catalysed by purine nucleosidase: C624_13875.
* Adenosine <=> Adenine. Adenosine + Orthophosphate <=> Adenine + alpha-D-Ribose 1-phosphate (R01561, EC 2.4.2.1). Catalysed by purine-nucleoside/S-methyl-5'-thioadenosine phosphorylase / adenosine deaminase: C624_10425.
* AMP <=> Adenine. AMP + Diphosphate <=> Adenine + 5-Phospho-alpha-D-ribose 1-diphosphate (R00190, EC 2.4.2.7). Catalysed by adenine phosphoribosyltransferase: C624_09015.
* P1,P4-Bis(5'-adenosyl)tetraphosphate <=> ADP. ADP + ATP <=> Orthophosphate + P1,P4-Bis(5'-adenosyl)tetraphosphate (R00126, EC 2.7.7.53). Catalysed by ATP adenylyltransferase: C624_09090.
* ATP <=> 3',5'-Cyclic AMP. ATP <=> 3',5'-Cyclic AMP + Diphosphate (R00089, EC 4.6.1.1). Catalysed by adenylate cyclase: C624_01940.
* dATP <=> dADP. dATP + Pyruvate <=> dADP + Phosphoenolpyruvate (R01138, EC 2.7.1.40). Catalysed by pyruvate kinase: C624_10100, C624_14315.
* dADP <=> dAMP. ATP + dAMP <=> ADP + dADP (R01547, EC 2.7.4.3). Catalysed by adenylate kinase: adk.
* dAMP <=> Deoxyadenosine. dAMP + H2O <=> Deoxyadenosine + Orthophosphate (R02088, EC 3.1.3.5). Catalysed by 5'-nucleotidase: C624_00130, C624_02025; 5'-nucleotidase: C624_10900.
* Methanesulfonic acid <=> Sulfite. Methanesulfonic acid + Reduced FMN + Oxygen <=> FMN + Sulfite + H2O + Formaldehyde (R10206, EC 1.14.14.34, 1.14.14.5). Catalysed by FMN reductase: C624_08970; alkanesulfonate monooxygenase: C624_06920.
* Cob(I)yrinate a,c diamide <=> Adenosyl cobyrinate a,c diamide. Cob(I)yrinate a,c diamide + ATP <=> Adenosyl cobyrinate a,c diamide + Triphosphate (R05220, EC 2.5.1.17). Catalysed by cob(I)alamin adenosyltransferase: C624_12560.
* 1-(5'-Phosphoribosyl)-5-amino-4-imidazolecarboxamide <=> 5-Amino-4-imidazolecarboxyamide. 1-(5'-Phosphoribosyl)-5-amino-4-imidazolecarboxamide + Diphosphate <=> 5-Amino-4-imidazolecarboxyamide + 5-Phospho-alpha-D-ribose 1-diphosphate (R04378, EC 2.4.2.7). Catalysed by adenine phosphoribosyltransferase: C624_09015.
* Inosine <=> Hypoxanthine. Inosine + H2O <=> Hypoxanthine + D-Ribose (R01770, EC 3.2.2.1, 3.2.2.2). Catalysed by purine nucleosidase: C624_13875; inosine/uridine nucleosidase: C624_07630.
* IMP <=> Hypoxanthine. IMP + Diphosphate <=> Hypoxanthine + 5-Phospho-alpha-D-ribose 1-diphosphate (R01132, EC 2.4.2.8). Catalysed by hypoxanthine phosphoribosyltransferase: C624_13240.
* IMP <=> GMP. IMP + Ammonia + NADP+ <=> GMP + NADPH + H+ (R01134, EC 1.7.1.7). Catalysed by GMP reductase: C624_13160.
* Dimethylallyl diphosphate <=> tRNA containing 6-isopentenyladenosine. Dimethylallyl diphosphate + tRNA adenine <=> Diphosphate + tRNA containing 6-isopentenyladenosine (R01122, EC 2.5.1.75). Catalysed by tRNA dimethylallyltransferase: miaA (C624_09400).
* 3-Methyl-2-oxobutanoic acid <=> L-Valine. L-Valine + Pyruvate <=> 3-Methyl-2-oxobutanoic acid + L-Alanine (R01215, EC 2.6.1.66). Catalysed by alanine-synthesizing transaminase: C624_13945.
* D-Fructose 1-phosphate <=> Glycerone phosphate. D-Fructose 1-phosphate <=> Glycerone phosphate + D-Glyceraldehyde (R02568, EC 4.1.2.13). Catalysed by fructose-bisphosphate aldolase, class II: C624_13580.
* D-Fructose 1-phosphate <=> D-Fructose 1,6-bisphosphate. ATP + D-Fructose 1-phosphate <=> ADP + D-Fructose 1,6-bisphosphate (R13203, EC 2.7.1.56). Catalysed by 1-phosphofructokinase: C624_09340, C624_09355.
* D-Fructose <=> D-Fructose 1-phosphate. Protein N(pi)-phospho-L-histidine + D-Fructose <=> Protein histidine + D-Fructose 1-phosphate (R03232, EC 2.7.1.202). Catalysed by fructose PTS system EIIBC or EIIC component: C624_09360.
* beta-D-Glucose <=> beta-D-Glucose 6-phosphate. ATP + beta-D-Glucose <=> ADP + beta-D-Glucose 6-phosphate (R01600, EC 2.7.1.2). Catalysed by glucokinase: C624_10580, C624_13015.
* beta-D-Glucose <=> beta-D-Glucose 6-phosphate. Polyphosphate + beta-D-Glucose <=> Polyphosphate + beta-D-Glucose 6-phosphate (R02187, EC 2.7.1.63). Catalysed by polyphosphate glucokinase: C624_09225.
* CTP <=> CMP. CTP + H2O <=> CMP + Diphosphate (R00515, EC 3.6.1.-). Catalysed by nucleoside triphosphate pyrophosphatase: C624_04345.
* CMP <=> Cytidine. CMP + H2O <=> Cytidine + Orthophosphate (R00511, EC 3.1.3.5). Catalysed by 5'-nucleotidase: C624_00130, C624_02025; 5'-nucleotidase: C624_10900.
* Cytidine <=> Uridine. Cytidine + H2O <=> Uridine + Ammonia (R01878, EC 3.5.4.5). Catalysed by cytidine deaminase: C624_04900.
* Uridine <=> Uracil. Uridine + H2O <=> Uracil + D-Ribose (R01080, EC 3.2.2.3). Catalysed by inosine/uridine nucleosidase: C624_07630.
* Uracil <=> Cytosine. Cytosine + H2O <=> Uracil + Ammonia (R00974, EC 3.5.4.1). Catalysed by cytosine/creatinine deaminase: C624_00460.
* CDP <=> CMP. ATP + CMP <=> ADP + CDP (R00512, EC 2.7.4.25). Catalysed by CMP/dCMP kinase: cmk (C624_07930).
* dCTP <=> dUTP. dCTP + H2O <=> dUTP + Ammonia (R02325, EC 3.5.4.13). Catalysed by dCTP deaminase: dcd (C624_13960).
* dUDP <=> dUMP. ATP + dUMP <=> ADP + dUDP (R02098, EC 2.7.4.9). Catalysed by dTMP kinase: C624_04545.
* L-Serine <=> Dehydroalanine. L-Serine <=> Dehydroalanine + H2O (R00590, EC 4.3.1.17). Catalysed by L-serine dehydratase: C624_08975.
* L-Serine <=> 5,10-Methylenetetrahydromethanopterin. L-Serine + 5,6,7,8-Tetrahydromethanopterin <=> 5,10-Methylenetetrahydromethanopterin + Glycine + H2O (R09099, EC 2.1.2.1). Catalysed by glycine hydroxymethyltransferase: glyA.
* Chitobiose <=> N-Acetyl-D-glucosamine. Chitobiose + H2O <=> 2 N-Acetyl-D-glucosamine (R00022, EC 3.2.1.52). Catalysed by beta-N-acetylhexosaminidase: C624_13975.
* Uroporphyrinogen I <=> Coproporphyrinogen I. Uroporphyrinogen I <=> Coproporphyrinogen I + 4 CO2 (R04972, EC 4.1.1.37). Catalysed by uroporphyrinogen decarboxylase: hemE.
* Protoporphyrin <=> Magnesium protoporphyrin. ATP + Protoporphyrin + Magnesium cation + H2O <=> ADP + Orthophosphate + Magnesium protoporphyrin + 2 H+ (R03877, EC 6.6.1.1). Catalysed by magnesium chelatase subunit I: C624_06070, C624_09660.
* Heme <=> Heme O. Heme + H2O + trans,trans-Farnesyl diphosphate <=> Heme O + Diphosphate (R07411, EC 2.5.1.141). Catalysed by heme o synthase: C624_08630.
* Heme O <=> Heme A. Heme O + H2O + 2 Acceptor <=> Heme A + 2 Reduced acceptor (R07412, EC 1.17.99.9). Catalysed by heme a synthase: C624_08615.
* Heme <=> Biliverdin. Heme + 6 Reduced ferredoxin + 3 Oxygen + 6 H+ <=> Biliverdin + Fe2+ + CO + 6 Oxidized ferredoxin + 3 H2O (R11579, EC 1.14.15.20). Catalysed by heme oxygenase (biliverdin-producing, ferredoxin): C624_10780.
* Hydroxyproline <=> L-1-Pyrroline-3-hydroxy-5-carboxylate. Hydroxyproline + NAD+ <=> L-1-Pyrroline-3-hydroxy-5-carboxylate + NADH + H+ (R03291, EC 1.5.1.2). Catalysed by pyrroline-5-carboxylate reductase: C624_02415.
* Hydroxyproline <=> L-1-Pyrroline-3-hydroxy-5-carboxylate. Hydroxyproline + NADP+ <=> L-1-Pyrroline-3-hydroxy-5-carboxylate + NADPH + H+ (R03293, EC 1.5.1.2). Catalysed by pyrroline-5-carboxylate reductase: C624_02415.
* alpha-D-Ribose 1-phosphate <=> D-Ribose 5-phosphate (R01057, EC 5.4.2.2). Catalysed by phosphoglucomutase: C624_12480.
* UMP <=> UTP. UTP + H2O <=> UMP + Diphosphate (R00662, EC 3.6.1.-). Catalysed by nucleoside triphosphate pyrophosphatase: C624_04345.
* UMP <=> Uridine. UMP + H2O <=> Uridine + Orthophosphate (R00963, EC 3.1.3.5). Catalysed by 5'-nucleotidase: C624_00130, C624_02025; 5'-nucleotidase: C624_10900.
* UMP <=> Uracil. UMP + Diphosphate <=> Uracil + 5-Phospho-alpha-D-ribose 1-diphosphate (R00966, EC 2.4.2.9). Catalysed by uracil phosphoribosyltransferase: upp (C624_04240); pyrimidine operon attenuation protein / uracil phosphoribosyltransferase: C624_08820.
* Thiamin diphosphate <=> Thiamin monophosphate. Thiamin diphosphate + H2O <=> Thiamin monophosphate + Orthophosphate (R00615, EC 3.6.1.-). Catalysed by ribosome biogenesis GTPase / thiamine phosphate phosphatase: C624_04595.
* Thiamin diphosphate <=> Thiamin triphosphate. Thiamin diphosphate + ADP <=> Thiamin triphosphate + AMP (R11319, EC 2.7.4.3). Catalysed by adenylate kinase: adk.
* Inositol 1-phosphate <=> myo-Inositol. Inositol 1-phosphate + H2O <=> myo-Inositol + Orthophosphate (R01185, EC 3.1.3.25). Catalysed by myo-inositol-1(or 4)-monophosphatase: C624_09220, C624_10130.
* myo-Inositol <=> 2,4,6/3,5-Pentahydroxycyclohexanone. myo-Inositol + NAD+ <=> 2,4,6/3,5-Pentahydroxycyclohexanone + NADH + H+ (R01183, EC 1.1.1.18). Catalysed by myo-inositol 2-dehydrogenase / D-chiro-inositol 1-dehydrogenase: C624_01155, C624_10205, C624_15020, C624_15025.
* 2,4,6/3,5-Pentahydroxycyclohexanone <=> 3D-3,5/4-Trihydroxycyclohexane-1,2-dione. 2,4,6/3,5-Pentahydroxycyclohexanone <=> 3D-3,5/4-Trihydroxycyclohexane-1,2-dione + H2O (R02782, EC 4.2.1.44). Catalysed by inosose dehydratase: C624_01150.
* 3D-3,5/4-Trihydroxycyclohexane-1,2-dione <=> 5-Deoxy-D-glucuronate. 3D-3,5/4-Trihydroxycyclohexane-1,2-dione + H2O <=> 5-Deoxy-D-glucuronate (R08603, EC 3.7.1.22). Catalysed by 3D-(3,5/4)-trihydroxycyclohexane-1,2-dione acylhydrolase (decyclizing): C624_01145.
* 5-Deoxy-D-glucuronate <=> 2-Deoxy-5-keto-D-gluconic acid (R08503, EC 5.3.1.30). Catalysed by 5-deoxy-glucuronate isomerase: C624_01140.
* 1-Phosphatidyl-D-myo-inositol <=> Phosphatidyl-myo-inositol monomannoside. GDP-D-mannose + 1-Phosphatidyl-D-myo-inositol <=> GDP + Phosphatidyl-myo-inositol monomannoside (R12038, EC 2.4.1.345). Catalysed by phosphatidyl-myo-inositol alpha-mannosyltransferase: C624_09075.
* Triacylated phosphatidyl-myo-inositol monomannoside <=> Triacylated phosphatidyl-myo-inositol dimannoside. GDP-D-mannose + Triacylated phosphatidyl-myo-inositol monomannoside <=> GDP + Triacylated phosphatidyl-myo-inositol dimannoside (R12041, EC 2.4.1.346). Catalysed by phosphatidyl-myo-inositol dimannoside synthase: C624_10585.
* Phosphatidyl-myo-inositol monomannoside <=> Phosphatidyl-myo-inositol dimannoside. GDP-D-mannose + Phosphatidyl-myo-inositol monomannoside <=> GDP + Phosphatidyl-myo-inositol dimannoside (R12040, EC 2.4.1.346). Catalysed by phosphatidyl-myo-inositol dimannoside synthase: C624_10585.
* Menaquinone <=> Menaquinol. Menaquinone + H+ + NADH <=> Menaquinol + NAD+ (R02964, EC 1.6.5.2). Catalysed by NAD(P)H dehydrogenase (quinone): C624_07670.
* 4-Hydroxybenzoate <=> 3,4-Dihydroxybenzoate. 4-Hydroxybenzoate + Oxygen + NADPH + H+ <=> 3,4-Dihydroxybenzoate + NADP+ + H2O (R01298, EC 1.14.13.2). Catalysed by p-hydroxybenzoate 3-monooxygenase: C624_06225.
* 2-Polyprenyl-6-methoxy-1,4-benzoquinone <=> 2-Polyprenyl-3-methyl-6-methoxy-1,4-benzoquinone. 2-Polyprenyl-6-methoxy-1,4-benzoquinone + S-Adenosyl-L-methionine <=> 2-Polyprenyl-3-methyl-6-methoxy-1,4-benzoquinone + S-Adenosyl-L-homocysteine (R08774). Catalysed by demethylmenaquinone methyltransferase / 2-methoxy-6-polyprenyl-1,4-benzoquinol methylase: ubiE.
* Links Ubiquinol and Ubiquinone. 2 Ubiquinol + Oxygen + 4 H+ <=> 2 Ubiquinone + 2 H2O + 4 H+ (R11325, EC 7.1.1.7). Catalysed by cytochrome bd ubiquinol oxidase subunit I: C624_06585; cytochrome bd ubiquinol oxidase subunit II: terminal.
* meso-2,6-Diaminoheptanedioate <=> UDP-N-acetylmuramoyl-L-alanyl-gamma-D-glutamyl-meso-2,6-diaminopimelate. ATP + UDP-N-acetylmuramoyl-L-alanyl-D-glutamate + meso-2,6-Diaminoheptanedioate <=> ADP + Orthophosphate + UDP-N-acetylmuramoyl-L-alanyl-gamma-D-glutamyl-meso-2,6-diaminopimelate (R02788, EC 6.3.2.13). Catalysed by UDP-N-acetylmuramoyl-L-alanyl-D-glutamate--2,6-diaminopimelate ligase: murE (C624_10470).
* UDP-N-acetylmuramoyl-L-alanyl-gamma-D-glutamyl-meso-2,6-diaminopimelate <=> UDP-N-acetylmuramoyl-L-alanyl-D-glutamyl-6-carboxy-L-lysyl-D-alanyl-D-alanine. ATP + UDP-N-acetylmuramoyl-L-alanyl-gamma-D-glutamyl-meso-2,6-diaminopimelate + D-Alanyl-D-alanine <=> ADP + Orthophosphate + UDP-N-acetylmuramoyl-L-alanyl-D-glutamyl-6-carboxy-L-lysyl-D-alanyl-D-alanine (R04617, EC 6.3.2.10). Catalysed by UDP-N-acetylmuramoyl-tripeptide--D-alanyl-D-alanine ligase: C624_10465.
* UDP-N-acetylmuramoyl-L-alanyl-D-glutamyl-6-carboxy-L-lysyl-D-alanyl-D-alanine <=> Undecaprenyl-diphospho-N-acetylmuramoyl-L-alanyl-D-glutamyl-meso-2,6-diaminopimeloyl-D-alanyl-D-alanine. UDP-N-acetylmuramoyl-L-alanyl-D-glutamyl-6-carboxy-L-lysyl-D-alanyl-D-alanine + di-trans,poly-cis-Undecaprenyl phosphate <=> UMP + Undecaprenyl-diphospho-N-acetylmuramoyl-L-alanyl-D-glutamyl-meso-2,6-diaminopimeloyl-D-alanyl-D-alanine (R05630, EC 2.7.8.13). Catalysed by phospho-N-acetylmuramoyl-pentapeptide-transferase: mraY (C624_10460).
* Undecaprenyl-diphospho-N-acetylmuramoyl-L-alanyl-D-glutamyl-meso-2,6-diaminopimeloyl-D-alanyl-D-alanine <=> Undecaprenyl-diphospho-N-acetylmuramoyl-(N-acetylglucosamine)-L-alanyl-D-glutamyl-meso-2,6-diaminopimeloyl-D-alanyl-D-alanine. Undecaprenyl-diphospho-N-acetylmuramoyl-L-alanyl-D-glutamyl-meso-2,6-diaminopimeloyl-D-alanyl-D-alanine + UDP-N-acetyl-alpha-D-glucosamine <=> Undecaprenyl-diphospho-N-acetylmuramoyl-(N-acetylglucosamine)-L-alanyl-D-glutamyl-meso-2,6-diaminopimeloyl-D-alanyl-D-alanine + UDP (R05032, EC 2.4.1.227). Catalysed by UDP-N-acetylglucosamine--N-acetylmuramyl-(pentapeptide) pyrophosphoryl-undecaprenol N-acetylglucosamine transferase: murG (C624_10445).
* Sucrose <=> D-Glucose + D-Fructose. Sucrose + H2O <=> D-Fructose + D-Glucose (R00801, EC 3.2.1.26). Catalysed by beta-fructofuranosidase: C624_06420, C624_12995.
* UDP-glucose <=> alpha,alpha'-Trehalose 6-phosphate. UDP-glucose + alpha-D-Glucose 6-phosphate <=> UDP + alpha,alpha'-Trehalose 6-phosphate (R02737, EC 2.4.1.15). Catalysed by trehalose 6-phosphate synthase: C624_12910.
* alpha,alpha'-Trehalose 6-phosphate <=> alpha,alpha-Trehalose. alpha,alpha'-Trehalose 6-phosphate + H2O <=> alpha,alpha-Trehalose + Orthophosphate (R02778, EC 3.1.3.12). Catalysed by trehalose 6-phosphate phosphatase: C624_12920.
* Cellobiose <=> D-Glucose. Cellobiose + H2O <=> 2 D-Glucose (R00306, EC 3.2.1.21). Catalysed by beta-glucosidase: C624_01965.
* Cellodextrin <=> Cellobiose. Cellodextrin + (n-2) H2O <=> (n-2) D-Glucose + Cellobiose (R02887, EC 3.2.1.21). Catalysed by beta-glucosidase: C624_01965.
* beta-D-Glucoside <=> D-Glucose. beta-D-Glucoside + H2O <=> D-Glucose + ROH (R03527, EC 3.2.1.21). Catalysed by beta-glucosidase: C624_01965.
* D-Glucuronolactone <=> D-Glucarate. D-Glucuronolactone + NAD+ + 2 H2O <=> D-Glucarate + NADH + H+ (R02957, EC 1.2.1.3). Catalysed by aldehyde dehydrogenase (NAD+): C624_00790, C624_00820, C624_03350, C624_11900, C624_13115.
* 5-Dehydro-4-deoxy-D-glucarate <=> 2,5-Dioxopentanoate. 5-Dehydro-4-deoxy-D-glucarate <=> 2,5-Dioxopentanoate + H2O + CO2 (R02279, EC 4.2.1.41). Catalysed by 5-dehydro-4-deoxyglucarate dehydratase: C624_02640.
* O-Succinyl-L-homoserine <=> 2-Oxobutanoate. O-Succinyl-L-homoserine + H2O <=> 2-Oxobutanoate + Succinate + Ammonia (R00999, EC 2.5.1.48). Catalysed by cystathionine gamma-synthase: C624_11990.
* O-Succinyl-L-homoserine <=> L-Homocysteine. O-Succinyl-L-homoserine + Hydrogen sulfide <=> L-Homocysteine + Succinate (R01288, EC 2.5.1.48). Catalysed by cystathionine gamma-synthase: C624_11990.
* Toluate <=> cis-1,2-Dihydroxy-4-methylcyclohexa-3,5-diene-1-carboxylate. Toluate + Oxygen + NADPH + H+ <=> cis-1,2-Dihydroxy-4-methylcyclohexa-3,5-diene-1-carboxylate + NADP+ (R05291, EC 1.14.12.-). Catalysed by benzoate/toluate 1,2-dioxygenase subunit alpha: C624_11670; benzoate/toluate 1,2-dioxygenase subunit beta: C624_11675; benzoate/toluate 1,2-dioxygenase reductase component: C624_11680.
* cis-1,2-Dihydroxy-4-methylcyclohexa-3,5-diene-1-carboxylate <=> 4-Methylcatechol. cis-1,2-Dihydroxy-4-methylcyclohexa-3,5-diene-1-carboxylate + NADP+ <=> 4-Methylcatechol + CO2 + NADPH + H+ (R05293, EC 1.3.1.67). Catalysed by dihydroxycyclohexadiene carboxylate dehydrogenase: benD.
* Indole-3-acetaldehyde <=> Indole-3-acetate. Indole-3-acetaldehyde + NAD+ + H2O <=> Indole-3-acetate + NADH + H+ (R02678, EC 1.2.1.3). Catalysed by aldehyde dehydrogenase (NAD+): C624_00790, C624_00820, C624_03350, C624_11900, C624_13115.
* Phenylacetyl-CoA <=> Phenylacetic acid. Phenylacetyl-CoA + H2O <=> Phenylacetic acid + CoA (R09840, EC 3.1.2.-). Catalysed by acyl-CoA thioesterase: C624_03285.
* 3-Oxoadipate <=> 2-Maleylacetate. 3-Oxoadipate + NAD+ <=> 2-Maleylacetate + NADH + H+ (R02988, EC 1.3.1.32). Catalysed by maleylacetate reductase: C624_06620, C624_14995.
* 3-Oxoadipate <=> 2-Maleylacetate. 3-Oxoadipate + NADP+ <=> 2-Maleylacetate + NADPH + H+ (R02989, EC 1.3.1.32). Catalysed by maleylacetate reductase: C624_06620, C624_14995.
* 3-Hydroxyanthranilate <=> Cinnavalininate. 2 3-Hydroxyanthranilate + 4 Oxygen <=> Cinnavalininate + 2 Superoxide + 2 Hydrogen peroxide + 2 H+ (R02670, EC 1.11.1.6). Catalysed by catalase: C624_01620.
* Nicotinate D-ribonucleotide <=> Nicotinate. Nicotinate D-ribonucleotide + Diphosphate + ADP + Orthophosphate <=> Nicotinate + 5-Phospho-alpha-D-ribose 1-diphosphate + ATP + H2O + H+ (R01724, EC 6.3.4.21). Catalysed by nicotinate phosphoribosyltransferase: C624_12380.
* Nicotinate <=> Nicotinamide. Nicotinamide + H2O <=> Nicotinate + Ammonia (R01268, EC 3.5.1.19). Catalysed by nicotinamidase/pyrazinamidase: C624_12235.
* Nicotinate D-ribonucleotide <=> Deamino-NAD+. Deamino-NAD+ + H2O <=> AMP + Nicotinate D-ribonucleotide (R03004, EC 3.6.1.22). Catalysed by NAD+ diphosphatase: C624_04675.
* Nicotinate D-ribonucleotide <=> Nicotinate D-ribonucleoside. Nicotinate D-ribonucleotide + H2O <=> Nicotinate D-ribonucleoside + Orthophosphate (R03346, EC 3.1.3.5). Catalysed by 5'-nucleotidase: C624_00130, C624_02025; 5'-nucleotidase: C624_10900.
* NAD+ <=> NADP+. ATP + NAD+ <=> ADP + NADP+ (R00104, EC 2.7.1.23). Catalysed by NAD+ kinase: ppnK (C624_07860).
* NAD+ <=> Nicotinamide. NAD+ + Histone N6-acetyl-L-lysine + H2O <=> Nicotinamide + Histone-L-lysine + O-Acetyl-ADP-ribose + H+ (R10633, EC 2.3.1.286). Catalysed by NAD-dependent protein deacetylase/lipoamidase: C624_03985.
* NAD+ <=> Nicotinamide. NAD+ + Protein N6-acetyl-L-lysine + H2O <=> Nicotinamide + Protein lysine + O-Acetyl-ADP-ribose + H+ (R10634, EC 2.3.1.286). Catalysed by NAD-dependent protein deacetylase/lipoamidase: C624_03985.
* dGDP <=> dGTP. dGTP + Pyruvate <=> dGDP + Phosphoenolpyruvate (R01858, EC 2.7.1.40). Catalysed by pyruvate kinase: C624_10100, C624_14315.
* dGDP <=> dGMP. ATP + dGMP <=> ADP + dGDP (R02090, EC 2.7.4.8). Catalysed by guanylate kinase: gmk.
* dCDP <=> dCMP. ATP + dCMP <=> ADP + dCDP (R01665, EC 2.7.4.25). Catalysed by CMP/dCMP kinase: cmk.
* L-Alanine <=> D-Alanine (R00401, EC 5.1.1.1). Catalysed by alanine racemase: alr (C624_03715).
* (1R,6S)-1,6-Dihydroxycyclohexa-2,4-diene-1-carboxylate <=> Benzoate. Benzoate + NADPH + H+ + Oxygen <=> (1R,6S)-1,6-Dihydroxycyclohexa-2,4-diene-1-carboxylate + NADP+ (R05622, EC 1.14.12.10). Catalysed by benzoate/toluate 1,2-dioxygenase subunit alpha: C624_11670; benzoate/toluate 1,2-dioxygenase subunit beta: C624_11675; benzoate/toluate 1,2-dioxygenase reductase component: C624_11680.
* 2,3-Dihydroxytoluene <=> 2-Hydroxy-6-keto-2,4-heptadienoate. 2,3-Dihydroxytoluene + Oxygen <=> 2-Hydroxy-6-keto-2,4-heptadienoate (R04089, EC 1.13.11.2). Catalysed by catechol 2,3-dioxygenase: C624_10095.
* Indole <=> L-Tryptophan. L-Serine + Indole <=> L-Tryptophan + H2O (R00674, EC 4.2.1.20). Catalysed by tryptophan synthase alpha chain: trpA; tryptophan synthase beta chain: C624_14890.
* 3-Dehydroshikimate <=> Shikimate. Shikimate + NAD+ <=> 3-Dehydroshikimate + NADH + H+ (R06847, EC 1.1.1.24). Catalysed by quinate/shikimate dehydrogenase (NAD+): C624_02475.
* Pyridoxamine phosphate <=> Pyridoxamine. ATP + Pyridoxamine <=> ADP + Pyridoxamine phosphate (R02493, EC 2.7.1.35). Catalysed by pyridoxine kinase: C624_05415, C624_15155.
* D-Gluconic acid <=> 6-Phospho-D-gluconate. ATP + D-Gluconic acid <=> ADP + 6-Phospho-D-gluconate (R01737, EC 2.7.1.12). Catalysed by gluconokinase: C624_12225; gluconokinase: C624_14770.
* O-Phospho-L-serine <=> L-Cysteine. O-Phospho-L-serine + Hydrogen sulfide <=> L-Cysteine + Orthophosphate (R07274, EC 2.5.1.47). Catalysed by cysteine synthase: C624_12575.
* Androstenedione <=> Androsta-1,4-diene-3,17-dione. Androstenedione + Acceptor <=> Androsta-1,4-diene-3,17-dione + Reduced acceptor (R09884, EC 1.3.99.4). Catalysed by 3-oxosteroid 1-dehydrogenase: C624_12845, C624_12850.
* dTTP <=> dTMP. dTTP + H2O <=> dTMP + Diphosphate (R11323, EC 3.6.1.-). Catalysed by nucleoside triphosphate pyrophosphatase: C624_04345.
* Thymidine <=> dTMP. dTMP + H2O <=> Thymidine + Orthophosphate (R01569, EC 3.1.3.5). Catalysed by 5'-nucleotidase: C624_00130, C624_02025; 5'-nucleotidase: C624_10900.
* 7,8-Diaminononanoate <=> 8-Amino-7-(carboxyamino)nonanoate. 7,8-Diaminononanoate + CO2 <=> 8-Amino-7-(carboxyamino)nonanoate (R12933, EC 6.3.3.3). Catalysed by dethiobiotin synthetase: bioD.
* Biotin <=> Biotinyl-5'-AMP. ATP + Biotin <=> Diphosphate + Biotinyl-5'-AMP (R01074, EC 6.3.4.15). Catalysed by BirA family transcriptional regulator, biotin operon repressor / biotin---[acetyl-CoA-carboxylase] ligase: C624_04365.
* Biotinyl-5'-AMP <=> Holo-[carboxylase]. Biotinyl-5'-AMP + Apo-[carboxylase] <=> AMP + Holo-[carboxylase] (R05145, EC 6.3.4.15). Catalysed by BirA family transcriptional regulator, biotin operon repressor / biotin---[acetyl-CoA-carboxylase] ligase: C624_04365.
* Urea <=> HCO3-. Urea + 2 H2O <=> HCO3- + 2 Ammonia (R13420, EC 3.5.1.5). Catalysed by urease subunit alpha: ureC (C624_00505); urease subunit beta: ureB (C624_00500); urease subunit gamma: ureA (C624_00495).
* HCO3- <=> CO2. HCO3- + H+ <=> CO2 + H2O (R10092, EC 4.2.1.1). Catalysed by carbonic anhydrase: C624_13120.
* ADP-glucose <=> alpha-Maltose 1-phosphate. ADP-glucose + D-Glucose 1-phosphate <=> ADP + alpha-Maltose 1-phosphate (R11530, EC 2.4.1.342). Catalysed by alpha-maltose-1-phosphate synthase: C624_00140, C624_06425.
* alpha-Maltose 1-phosphate <=> Amylose. alpha-Maltose 1-phosphate + Amylose(n) <=> Orthophosphate + Amylose(n+2) (R09994, EC 2.4.99.16). Catalysed by starch synthase (maltosyl-transferring): C624_06945.
* Starch <=> Dextrin. Starch <=> Dextrin + Maltose (R02112, EC 3.2.1.1). Catalysed by maltose alpha-D-glucosyltransferase / alpha-amylase: C624_11130.
* Maltodextrin <=> Maltose. Maltodextrin + H2O <=> Maltose (R11262, EC 3.2.1.1). Catalysed by maltose alpha-D-glucosyltransferase / alpha-amylase: C624_11130.
* Maltose <=> alpha,alpha-Trehalose (R01557, EC 5.4.99.16). Catalysed by maltose alpha-D-glucosyltransferase / alpha-amylase: C624_11130.
